Ascorbate and Aldarate Metabolism in Mus musculus
Subsystem of iMM1415 (pascalaldo/bigg_models_data), a genome-scale metabolic model of Mus musculus. It holds 13 reactions and 13 genes.

1. D-Glucuronolactone:NAD+ oxidoreductase, mitochondrial (GLACOm), EC 1.2.1.3
   D-glucurono-6,3-lactone + 2 H2O + NAD+ -> D-Glucarate + 3 H+ + NADH  (mitochondrion)
   Genes: (Aldh4a1) or (Aldh2) or (Aldh4a1) or (Aldh1b1)

2. Gluconolactonase, endoplasmic reticulum (GLNLASEer), EC 3.1.1.17, 3.1.1.25
   guln + H+ <-> H2O + L-Gulono-1,4-lactone  (endoplasmic reticulum)

3. Glucuronolactone reductase (GLRASE), EC 1.1.1.20
   NADP+ + L-Gulono-1,4-lactone <-> NADPH + H+ + D-glucurono-6,3-lactone  (cytosol)

4. D-Glucuronolactone:NAD+ oxidoreductase (GLACO), EC 1.2.1.3
   2 H2O + D-glucurono-6,3-lactone + NAD+ -> NADH + 3 H+ + D-Glucarate  (cytosol)
   Genes: (Aldh9a1) or (Aldh1a3) or (Aldh3a2) or (Aldh1a2) or (Aldh3a1) or (Aldh1a2) or (Aldh1a1) or (Aldh3b1) or (Aldh1a2) or (222)

5. Uronolactonase, endoplasmic reticulum (UROLACer), EC 3.1.1.19
   H+ + D-Glucuronate <-> H2O + D-glucurono-6,3-lactone  (endoplasmic reticulum)

6. Ascorbic acid oxidase (ASCBOX)
   2 Superoxide anion + 2 H+ + L-Ascorbate -> 2 Hydrogen peroxide + Dehydroascorbate  (cytosol)

7. L-Dehydroascorbate lactonohydrolase (DASCBH), EC 3.1.1.17
   H2O + Dehydroascorbate -> 2,3-Dioxo-L-gulonate + H+  (cytosol)

8. 2,3-dioxo-L-gulonate decarboxylase (L-lyxonate-forming) (DOGULND1), EC 4.1.1.-
   2,3-Dioxo-L-gulonate + H2O -> L-lyxonate + CO2  (cytosol)

9. 2,3-dioxo-L-gulonate decarboxylase (L-xylonate-forming) (DOGULND2), EC 4.1.1.-
   2,3-Dioxo-L-gulonate + H2O -> L-Xylonate + CO2  (cytosol)

10. 2,3-dioxo-L-gulonate:hydrogen peroxide oxireductase (DOGULNO1)
   2,3-Dioxo-L-gulonate + Hydrogen peroxide -> Oxalate + L-Threonate + 2 H+  (cytosol)

11. 2,3-dioxo-L-gulonate:hydrogen peroxide oxireductase (DOGULNO2)
   2,3-Dioxo-L-gulonate + H2O -> Oxalate + H+ + L-Erythrulose  (cytosol)

12. Dehydroascorbate reductase (DASCBR)
   NADPH + H+ + Dehydroascorbate -> NADP+ + L-Ascorbate  (cytosol)
   Genes: (Glrx) or (Glrx2) or (Glrx2)

13. Glutathione dehydrogenase (dehydroascorbate reductase) (GTHDH), EC 1.8.5.1
   2 Reduced glutathione + Dehydroascorbate -> Oxidized glutathione + L-Ascorbate  (cytosol)

Genes: Glrx, Glrx2, Aldh9a1, Aldh1a3, Aldh3a2, Aldh1a2, Aldh3a1, Aldh1a1, Aldh3b1, 222, Aldh4a1, Aldh2, Aldh1b1